Nitrogen cycle - Sporosarcina trichiuri
KEGG pathway strb01310
Organism: Sporosarcina trichiuri (Prokaryotes > Bacteria > Bacilli > Sporosarcina)
Derived from the reference map by orthology, which does not show that the pathway is active here.
Only part of this genome's gene assignments is listed here.
Class: Pathway map

Dissimilatory nitrate reduction, nitrate => ammonia (module M00530, partly present)
Step 1: Nitrate => Nitrite. Nitrite + Acceptor + H2O <=> Nitrate + Reduced acceptor (R00798, EC 1.7.99.-). Catalysed by nitrate reductase / nitrite oxidoreductase, alpha subunit: QWT68_11170; nitrate reductase / nitrite oxidoreductase, beta subunit: narH (QWT68_11165); nitrate reductase gamma subunit: narI (QWT68_11155). Alternatively: Nitrate + Hydroquinone <=> Nitrite + Quinone + H2O (R09497, EC 1.7.5.1). Catalysed by nitrate reductase / nitrite oxidoreductase, alpha subunit: QWT68_11170; nitrate reductase / nitrite oxidoreductase, beta subunit: narH; nitrate reductase gamma subunit: narI.
Step 2: Nitrite => Ammonia. Reaction R00787 or R05712.
